One subsystem of AGORA2 Staphylococcus aureus M1167, a genome-scale metabolic model of Staphylococcus aureus M1167, version 2.01: 8 reactions and 5 genes.

1. 1-deoxy-D-xylulose 5-phosphate synthase, EC 4.1.3.37
   Glyceraldehyde 3-phosphate + H+ + Pyruvate → CO2 + 1-deoxy-D-xylulose 5-phosphate  (cytosol)
   MetaNetX MNXR55306

2. geranylgeranyltranstransferase, EC 2.5.1.81
   2-trans,6-trans,10-trans-geranylgeranyl diphosphate(3-) + Isopentenyl diphosphate → all-trans-Pentaprenyl diphosphate + Diphosphate  (cytosol)
   Genes: U5W_RS10755 or U5W_RS10765
   MetaNetX MNXR71442

3. trans-pentaprenyltranstransferase, EC 2.5.1.90
   Isopentenyl diphosphate + all-trans-Pentaprenyl diphosphate → all-trans-Hexaprenyl diphosphate + Diphosphate  (cytosol)
   Genes: U5W_RS10755 or U5W_RS10765
   MetaNetX MNXR74519

4. trans-hexaprenyltranstransferase, EC 2.5.1.30
   all-trans-Hexaprenyl diphosphate + Isopentenyl diphosphate → all-trans-Heptaprenyl diphosphate + Diphosphate  (cytosol)
   Genes: U5W_RS10765 and U5W_RS10755
   MetaNetX MNXR69238

5. all-trans-Heptaprenyltransferase, EC 2.5.1.90
   all-trans-Heptaprenyl diphosphate + Isopentenyl diphosphate → all-trans-Octaprenyl diphosphate + Diphosphate  (cytosol)
   MetaNetX MNXR74518

6. 2-C-methyl-D-erythritol 4-phosphate cytidylyltransferase, EC 2.7.7.60
   2-C-methyl-D-erythritol 4-phosphate + CTP + H+ → 4-(cytidine 5-diphospho)-2-C-methyl-D-erythritol + Diphosphate  (cytosol)
   Genes: U5W_RS05055 or U5W_RS05075
   MetaNetX MNXR69431

7. 4-(cytidine 5-diphospho)-2-C-methyl-D-erythritol kinase, EC 2.7.1.148
   4-(cytidine 5-diphospho)-2-C-methyl-D-erythritol + ATP → 2-phospho-4-(cytidine 5-diphospho)-2-C-methyl-D-erythritol + ADP + H+  (cytosol)
   Genes: U5W_RS06120
   MetaNetX MNXR1102

8. prenyl transferase, EC 2.5.1.30
   Farnesyl diphosphate + 4 Isopentenyl diphosphate → all-trans-Heptaprenyl diphosphate + 4 Diphosphate  (cytosol)

Subsystem: Terpenoid backbone biosynthesis